One subsystem of EMBL GEMs Actinomyces timonensis DSM 23838 7400942, a genome-scale metabolic model of Actinomyces timonensis DSM 23838 7400942: 18 reactions and 13 genes.
The model file names no subsystems; reactions are grouped by the subsystem or pathway that their identifiers have in BiGG, VMH, KEGG or MetaCyc, so a group may be only a fragment of its pathway.

1. 3-hydroxyisobutyryl-CoA hydrolase, EC 3.1.2.4
   H2O + (S)-3-Hydroxyisobutyryl-CoA → CoA + H+ + 3-Hydroxy-2-methylpropanoate  (cytosol)

2. 3-hydroxyisobutyrate dehydrogenase, EC 1.1.1.35
   NAD+ + 3-Hydroxy-2-methylpropanoate → H+ + NADH + (S)-Methylmalonate semialdehyde  (cytosol)

3. Acetolactate synthase, EC 2.2.1.6
   H+ + 2 Pyruvate → (S)-2-Acetolactate + CO2  (cytosol)
   Genes: WP_026048750.1 and WP_026048751.1

4. Ketol-acid reductoisomerase (2,3-dihydroxy-3-methylbutanoate), EC 1.1.1.86
   (R)-2,3-Dihydroxy-3-methylbutanoate + NADP+ ⇌ (S)-2-Acetolactate + H+ + NADPH  (cytosol)
   Genes: WP_017178100.1

5. Acyl CoA dehydrogenase  isobutyryl CoA, EC 1.3.99.2
   O2 + 2 Isobutyryl-CoA → 2 H2O + 2 2-Methylprop-2-enoyl-CoA  (cytosol)
   Genes: WP_017178764.1

6. Dihydroxy-acid dehydratase (2,3-dihydroxy-3-methylbutanoate), EC 4.2.1.9
   (R)-2,3-Dihydroxy-3-methylbutanoate → 3-Methyl-2-oxobutanoate + H2O  (cytosol)
   Genes: WP_017178886.1

7. 2-isopropylmalate synthase, EC 2.3.3.13
   3-Methyl-2-oxobutanoate + Acetyl-CoA + H2O → 3-Carboxy-3-hydroxy-4-methylpentanoate + CoA + H+  (cytosol)
   Genes: WP_017178118.1 or WP_017178415.1

8. 2-isopropylmalate hydratase, EC 4.2.1.33
   2-Isopropylmaleate + H2O ⇌ 3-Carboxy-3-hydroxy-4-methylpentanoate  (cytosol)
   Genes: WP_017178304.1 and WP_017178305.1

9. Valine transaminase, EC 2.6.1.6
   2-Oxoglutarate + L-Valine ⇌ 3-Methyl-2-oxobutanoate + L-Glutamate  (cytosol)
   Genes: WP_017178103.1

10. Isoleucine transaminase, EC 2.6.1.42
   2-Oxoglutarate + L-Isoleucine ⇌ (S)-3-Methyl-2-oxopentanoate + L-Glutamate  (cytosol)
   Genes: WP_017178103.1

11. Leucine transaminase, EC 2.6.1.67
   2-Oxoglutarate + L-Leucine ⇌ 4-Methyl-2-oxopentanoate + L-Glutamate  (cytosol)
   Genes: WP_017178103.1

12. 3-isopropylmalate dehydrogenase, EC 1.1.1.85
   3-Carboxy-2-hydroxy-4-methylpentanoate + NAD+ → 3-Carboxy-4-methyl-2-oxopentanoate + H+ + NADH  (cytosol)
   Genes: WP_017178102.1

13. 2-Oxo-4-methyl-3-carboxypentanoate decarboxylation, EC 1.1.1.85
   3-Carboxy-4-methyl-2-oxopentanoate + H+ → 4-Methyl-2-oxopentanoate + CO2  (cytosol)
   Genes: none (spontaneous)

14. 3-isopropylmalate dehydratase, EC 4.2.1.33
   3-Carboxy-2-hydroxy-4-methylpentanoate ⇌ 2-Isopropylmaleate + H2O  (cytosol)
   Genes: WP_017178304.1 and WP_017178305.1

15. L-threonine deaminase, EC 4.3.1.19
   L-Threonine → 2-Oxobutanoate + Ammonium  (cytosol)
   Genes: WP_017177938.1 or WP_017178895.1

16. 2-aceto-2-hydroxybutanoate synthase, EC 2.2.1.6
   2-Oxobutanoate + H+ + Pyruvate → (S)-2-Aceto-2-hydroxybutanoate + CO2  (cytosol)

17. Ketol-acid reductoisomerase (2-Acetolactate), EC 1.1.1.86
   (S)-2-Aceto-2-hydroxybutanoate + H+ + NADPH ⇌ (R)-2,3-Dihydroxy-3-methylpentanoate + NADP+  (cytosol)
   Genes: WP_017178100.1

18. Dihydroxy-acid dehydratase (2,3-dihydroxy-3-methylpentanoate), EC 4.2.1.9
   (R)-2,3-Dihydroxy-3-methylpentanoate → (S)-3-Methyl-2-oxopentanoate + H2O  (cytosol)
   Genes: WP_017178886.1

Genes: WP_026048750.1, WP_026048751.1, WP_017178764.1, WP_017178886.1, WP_017178103.1, WP_017178102.1, WP_017178304.1, WP_017178305.1, WP_017178118.1, WP_017178415.1, WP_017178100.1, WP_017177938.1, WP_017178895.1

Subsystem: Valine, leucine, and isoleucine metabolism